Path2Models BMID000000140273: Pyruvate metabolism
Organism: Bacillus amyloliquefaciens TA208
35 reactions and 51 genes.
The model assigns no subsystems; reactions are grouped by the KEGG pathway of their KEGG reaction, so a group may be only a fragment of its pathway. Arrows are two-way because the pipeline did not curate directions.

1. Acetyl-CoA:acetyl-CoA C-acetyltransferase, EC 2.3.1.16, 2.3.1.9
   CoA + acetoacetyl-CoA(4-) ⇌ 2 acetyl-CoA(4-)  (intracellular)
   Genes: BAMTA208_04850 or BAMTA208_12390

2. acetyl-CoA:enzyme N6-(dihydrolipoyl)lysine S-acetyltransferase, EC 2.3.1.12
   dihydrolipoylprotein + acetyl-CoA(4-) ⇌ CoA + [Dihydrolipoyllysine-residue acetyltransferase] S-acetyldihydrolipoyllysine  (intracellular)
   Genes: BAMTA208_03755 or BAMTA208_09845 or BAMTA208_03745 or BAMTA208_03750 or BAMTA208_03760 or BAMTA208_09840 or BAMTA208_09850 or BAMTA208_09855 or BAMTA208_12335

3. R03270, EC 1.2.4.1
   H(+) + [Dihydrolipoyllysine-residue acetyltransferase] S-acetyldihydrolipoyllysine + Thiamine diphosphate ⇌ 2-Hydroxyethyl-ThPP + Enzyme N6-(lipoyl)lysine  (intracellular)
   Genes: BAMTA208_03745 or BAMTA208_03750 or BAMTA208_09850 or BAMTA208_09855 or BAMTA208_03755 or BAMTA208_03760 or BAMTA208_09840 or BAMTA208_09845 or BAMTA208_12335

4. pyruvate:thiamin diphosphate acetaldehydetransferase (decarboxylating), EC 1.2.4.1, 2.2.1.6, 4.1.1.1
   H(+) + H(+) + pyruvate + Thiamine diphosphate ⇌ CO(2) + 2-Hydroxyethyl-ThPP  (intracellular)
   Genes: BAMTA208_03745 or BAMTA208_03750 or BAMTA208_09850 or BAMTA208_09855 or BAMTA208_13895 or BAMTA208_13900 or BAMTA208_18240 or BAMTA208_03755 or BAMTA208_03760 or BAMTA208_09840 or BAMTA208_09845 or BAMTA208_12335

5. ATP:oxaloacetate carboxy-lyase (transphosphorylating;phosphoenolpyruvate-forming), EC 4.1.1.49
   CO(2) + ADP + phosphoenolpyruvate ⇌ ATP + oxaloacetate  (intracellular)
   Genes: BAMTA208_14975

6. (S)-malate:NAD+ oxidoreductase, EC 1.1.1.299, 1.1.1.37, 1.1.1.38
   H(+) + NADH(2-) + oxaloacetate ⇌ NAD(+) + (S)-malate  (intracellular)
   Genes: BAMTA208_14305

7. (S)-malate hydro-lyase (fumarate-forming), EC 4.2.1.2
   H2O + fumarate(2-) ⇌ (S)-malate  (intracellular)
   Genes: BAMTA208_16720

8. (S)-malate:NAD+ oxidoreductase (decarboxylating), EC 1.1.1.38, 1.1.1.39, 1.1.1.40, 4.1.1.3
   NAD(+) + (S)-malate ⇌ NADH(2-) + CO(2) + pyruvate  (intracellular)
   Genes: BAMTA208_12060 or BAMTA208_14365 or BAMTA208_14695 or BAMTA208_18770

9. Pyruvate:oxygen 2-oxidoreductase (phosphorylating), EC 1.2.3.3
   H(+) + pyruvate + dioxygen + phosphate ⇌ CO(2) + hydrogen peroxide + acetyl phosphate(2-)  (intracellular)
   Genes: BAMTA208_02025

10. acetyl-CoA:phosphate acetyltransferase, EC 2.3.1.8
   CoA + acetyl phosphate(2-) ⇌ acetyl-CoA(4-) + phosphate  (intracellular)
   Genes: BAMTA208_19060

11. acetyl-CoA:3-methyl-2-oxobutanoate C-acetyltransferase (thioester-hydrolysing, carboxymethyl-forming), EC 2.3.3.13, 4.1.3.12
   H2O + acetyl-CoA(4-) + 3-methyl-2-oxobutanoate ⇌ H(+) + CoA + (2S)-2-isopropylmalate(2-)  (intracellular)
   Genes: BAMTA208_13885

12. acetyl adenylate:CoA acetyltransferase, EC 6.2.1.1
   H(+) + AMP + acetyl-CoA(4-) ⇌ CoA + acetyl AMP  (intracellular)
   Genes: BAMTA208_14480 or BAMTA208_14600

13. ATP:acetate adenylyltransferase, EC 6.2.1.1
   H(+) + acetate + ATP ⇌ diphosphate(3-) + acetyl AMP  (intracellular)
   Genes: BAMTA208_14480 or BAMTA208_14600

14. diphosphate:acetate phosphotransferase, EC 2.7.2.12
   acetyl phosphate(2-) + phosphate ⇌ diphosphate(3-) + acetate  (intracellular)
   Genes: BAMTA208_14435

15. ATP:acetate phosphotransferase, EC 2.7.2.1, 2.7.2.15
   acetyl phosphate(2-) + ADP ⇌ acetate + ATP  (intracellular)
   Genes: BAMTA208_14435

16. Acetyl phosphate phosphohydrolase, EC 3.6.1.7
   H2O + acetyl phosphate(2-) ⇌ H(+) + acetate + phosphate  (intracellular)
   Genes: BAMTA208_03470

17. Acetate:CoA ligase (ADP-forming), EC 6.2.1.13
   CoA + acetate + ATP ⇌ acetyl-CoA(4-) + ADP + phosphate  (intracellular)
   Genes: BAMTA208_14480 or BAMTA208_14600

18. Acetyl-CoA:carbon-dioxide ligase (ADP-forming), EC 6.4.1.2
   H(+) + malonyl-CoA(5-) + ADP + phosphate ⇌ acetyl-CoA(4-) + ATP + bicarbonate  (intracellular)
   Genes: BAMTA208_07845 or BAMTA208_07850 or BAMTA208_12520 or BAMTA208_12525 or BAMTA208_14350 or BAMTA208_14355

19. Pyruvate:carbon-dioxide ligase (ADP-forming), EC 6.4.1.1
   pyruvate + ATP + bicarbonate ⇌ H(+) + oxaloacetate + ADP + phosphate  (intracellular)
   Genes: BAMTA208_09725

20. (S)-Lactate:oxaloacetate oxidoreductase, EC 1.1.99.7
   pyruvate + (S)-malate ⇌ (S)-lactate + oxaloacetate  (intracellular)
   Genes: BAMTA208_01405

21. (S)-Lactate:NAD+ oxidoreductase, EC 1.1.1.27
   H(+) + NADH(2-) + pyruvate ⇌ (S)-lactate + NAD(+)  (intracellular)
   Genes: BAMTA208_01405

22. (S)-Lactate:ferricytochrome-c 2-oxidoreductase, EC 1.1.2.3
   2 H(+) + pyruvate + 2 ferrocytochrome c ⇌ (S)-lactate + 2 ferricytochrome c  (intracellular)
   Genes: BAMTA208_01405

23. enzyme N6-(dihydrolipoyl)lysine:NAD+ oxidoreductase, EC 1.8.1.4
   H(+) + NADH(2-) + Enzyme N6-(lipoyl)lysine ⇌ dihydrolipoylprotein + NAD(+)  (intracellular)
   Genes: BAMTA208_03760 or BAMTA208_09840 or BAMTA208_12335 or BAMTA208_07475 or BAMTA208_07480 or BAMTA208_12320 or BAMTA208_12325 or BAMTA208_12330 or BAMTA208_03745 or BAMTA208_03750 or BAMTA208_03755 or BAMTA208_09845 or BAMTA208_09850 or BAMTA208_09855

24. phosphate:oxaloacetate carboxy-lyase (adding phosphate;phosphoenolpyruvate-forming), EC 4.1.1.31
   H(+) + oxaloacetate + phosphate ⇌ CO(2) + H2O + phosphoenolpyruvate  (intracellular)
   Genes: BAMTA208_14975

25. pyruvate:ferredoxin 2-oxidoreductase (CoA-acetylating), EC 1.2.7.-, 1.2.7.1
   H(+) + CO(2) + reduced ferredoxin + acetyl-CoA(4-) ⇌ CoA + oxidized ferredoxin + pyruvate  (intracellular)
   Genes: BAMTA208_03745 or BAMTA208_03750 or BAMTA208_03755 or BAMTA208_03760 or BAMTA208_09840 or BAMTA208_09845 or BAMTA208_09850 or BAMTA208_09855 or BAMTA208_12335

26. ATP:pyruvate 2-O-phosphotransferase, EC 2.7.1.40
   pyruvate + ATP ⇌ H(+) + ADP + phosphoenolpyruvate  (intracellular)
   Genes: BAMTA208_14340 or BAMTA208_05600 or BAMTA208_08325 or BAMTA208_17805

27. ATP:pyruvate,water phosphotransferase, EC 2.7.9.2
   H2O + pyruvate + ATP ⇌ 2 H(+) + AMP + phosphoenolpyruvate + phosphate  (intracellular)
   Genes: BAMTA208_08325 or BAMTA208_17805 or BAMTA208_14340

28. NTP:pyruvate O2-phosphotransferase, EC 2.7.1.40
   pyruvate + ribonucleoside triphosphate ⇌ ribonucleoside diphosphate + phosphoenolpyruvate  (intracellular)
   Genes: BAMTA208_14340 or BAMTA208_08325 or BAMTA208_17805

29. GTP:oxaloacetate carboxy-lyase (adding GTP;phosphoenolpyruvate-forming), EC 4.1.1.32
   H(+) + oxaloacetate + GTP ⇌ CO(2) + GDP(2-) + phosphoenolpyruvate  (intracellular)
   Genes: BAMTA208_14975

30. ITP:oxaloacetate carboxy-lyase (adding ITP; phosphoenolpyruvate-forming), EC 4.1.1.32, 4.1.1.49
   H(+) + CO(2) + phosphoenolpyruvate + IDP ⇌ ITP(3-) + oxaloacetate  (intracellular)
   Genes: BAMTA208_14975

31. oxaloacetate carboxy-lyase (pyruvate-forming), EC 1.1.1.38, 1.1.1.40, 4.1.1.-, 4.1.1.3
   H(+) + oxaloacetate ⇌ CO(2) + pyruvate  (intracellular)
   Genes: BAMTA208_09725

32. Acetyl-CoA:formate C-acetyltransferase, EC 1.97.1.4, 2.3.1.54
   CoA + pyruvate ⇌ acetyl-CoA(4-) + formate  (intracellular)
   Genes: BAMTA208_03745 or BAMTA208_03750 or BAMTA208_03755 or BAMTA208_03760 or BAMTA208_09840 or BAMTA208_09845 or BAMTA208_09850 or BAMTA208_09855 or BAMTA208_12335

33. (S)-malate:NADP+ oxidoreductase, EC 1.1.1.299, 1.1.1.82
   H(+) + oxaloacetate + NADPH ⇌ NADP(+) + (S)-malate  (intracellular)
   Genes: BAMTA208_14305

34. (R)-S-Lactoylglutathione methylglyoxal-lyase (isomerizing), EC 4.4.1.5
   methylglyoxal + glutathione ⇌ (R)-S-lactoylglutathionate(1-)  (intracellular)
   Genes: BAMTA208_07280 or BAMTA208_19440 or BAMTA208_20560

35. Succinate:ubiquinone oxidoreductase, EC 1.3.5.1
   succinate(2-) + Ubiquinone ⇌ Ubiquinol + fumarate(2-)  (intracellular)
   Genes: BAMTA208_13965 or BAMTA208_13970 or BAMTA208_13975